Nicotinate and nicotinamide metabolism in Gardnerella vaginalis
Subsystem of 2702.526 (emmamglass/bacterialvaginosis_interactions), a genome-scale metabolic model of Gardnerella vaginalis. It holds 12 reactions and 11 genes.
The model file names no subsystems; reactions are grouped by the subsystem or pathway that their identifiers have in BiGG, VMH, KEGG or MetaCyc, so a group may be only a fragment of its pathway.
Identifiers like gva:HMPREF0424_0680 are KEGG genes, often of other species, which seem to stand in for this genome's matching genes.

1. Rxnbwi-19.X, EC 2.7.1.23
   ATP + NAD <=> NADP + ADP + H+  (cytosol)
   Genes: gva:HMPREF0424_0680

2. NAD diphosphatase, EC 3.6.1.22, 3.6.1.9
   H2O + NAD => Nicotinamide ribonucleotide + AMP + 2 H+  (cytosol)
   Genes: poc:NCTC13071_01717

3. Atp:Nicotinamide-Nucleotide Adenylyltransferase, Nucleus, EC 2.7.7.1, 2.7.7.18
   ATP + Nicotinamide ribonucleotide <=> NAD + PPi  (cytosol)
   Genes: gva:HMPREF0424_1016 or mul:MUL_3692

4. Nicotinamide-D-ribonucleotide amidohydrolase, EC 3.5.1.42
   H2O + Nicotinamide ribonucleotide <=> NH3 + Nicotinate ribonucleotide  (cytosol)
   Genes: gva:HMPREF0424_1022

5. Nicotinate Phosphoribosyltransferase, EC 2.4.2.11
   Nicotinate ribonucleotide + PPi <=> PRPP + Niacin  (cytosol)
   Genes: gva:HMPREF0424_0330 or aaxa:NCTC10138_01451

6. Nicotinamidase, EC 3.5.1.19, 3.5.1.4
   H2O + Nicotinamide <=> NH3 + Niacin  (cytosol)
   Genes: tep:TepRe1_1603

7. Deamino-NAD+ nucleotidohydrolase, EC 3.6.1.22, 3.6.1.9
   Deamido-NAD + H2O <=> AMP + 2 H+ + Nicotinate ribonucleotide  (cytosol)
   Genes: poc:NCTC13071_01717

8. Atp:Nicotinamide-Nucleotide Adenylyltransferase, Nucleus, EC 2.7.7.1, 2.7.7.18
   ATP + Nicotinate ribonucleotide => PPi + Deamido-NAD  (cytosol)
   Genes: gva:HMPREF0424_1016 or mul:MUL_3692

9. Nad(+) Synthase (Glutamine-Hydrolysing), EC 6.3.5.1
   H2O + ATP + L-Glutamine + Deamido-NAD => NAD + PPi + AMP + L-Glutamate + 2 H+  (cytosol)
   Genes: gva:HMPREF0424_0887

10. Nicotinate D-ribonucleotide phosphohydrolase, EC 3.1.3.5
   H2O + Nicotinate ribonucleotide => Nicotinate D-ribonucleoside + Phosphate  (cytosol)
   Genes: bana:BARAN1_0251

11. Nicotinamide ribonucleotide phosphohydrolase, EC 3.1.3.5
   H2O + Nicotinamide ribonucleotide <=> Phosphate + N-Ribosylnicotinamide  (cytosol)
   Genes: bana:BARAN1_0251

12. N-ribosylnicotinamide ribohydrolase, EC 3.2.2.-, 3.2.2.1
   N-Ribosylnicotinamide + H2O => Nicotinamide + beta-D-Ribofuranose + H+  (cytosol)
   Genes: gvg:HMPREF0421_21146

Genes: gva:HMPREF0424_0330, aaxa:NCTC10138_01451, gva:HMPREF0424_0680, gvg:HMPREF0421_21146, poc:NCTC13071_01717, gva:HMPREF0424_1016, mul:MUL_3692, gva:HMPREF0424_1022, bana:BARAN1_0251, tep:TepRe1_1603, gva:HMPREF0424_0887